De Novo Triacylglycerol Biosynthesis TG(14:1(9Z)/20:4(5Z,8Z,11Z,14Z)/18:1(11Z)) (PW172255)

Organism: Rattus norvegicus
Category: Metabolic
Propagated by homology from PW021856

Reactions among these elements:
1. Dihydroxyacetone phosphate + NADH => Glycerol 3-phosphate + NAD; enzyme: Glycerol-3-phosphate dehydrogenase [NAD(+)], cytoplasmic
2. Myristoleoyl-CoA + Glycerol 3-phosphate => Coenzyme A + LysoPA(14:1(9Z)/0:0); enzyme: Glycerol-3-phosphate acyltransferase (Gpat2)
3. LysoPA(14:1(9Z)/0:0) + Arachidonyl-CoA => Coenzyme A + PA(14:1(9Z)/20:4(5Z,8Z,11Z,14Z)); enzyme: 1-Acyl-sn-glycerol-3-phosphate acyltransferase
4. PA(14:1(9Z)/20:4(5Z,8Z,11Z,14Z)) + Water => DG(14:1(9Z)/20:4(5Z,8Z,11Z,14Z)/0:0) + Phosphate; enzyme: Phosphatidate phosphatase
5. DG(14:1(9Z)/20:4(5Z,8Z,11Z,14Z)/0:0) + cis-Vaccenoyl-CoA => TG(14:1(9Z)/20:4(5Z,8Z,11Z,14Z)/18:1(11Z)) + Coenzyme A; enzyme: Diacylglycerol O-acyltransferase

Proteins:
Glycerol-3-phosphate dehydrogenase [NAD(+)], cytoplasmic (Gpd1, Q5I0F4)

Metabolites:
Arachidonyl-CoA; cis-Vaccenoyl-CoA; Coenzyme A; DG(14:1(9Z)/20:4(5Z,8Z,11Z,14Z)/0:0); Dihydroxyacetone phosphate; Glycerol 3-phosphate; Hydrogen Ion; LysoPA(14:1(9Z)/0:0); Myristoleoyl-CoA; NAD; NADH; PA(14:1(9Z)/20:4(5Z,8Z,11Z,14Z)); Phosphate; TG(14:1(9Z)/20:4(5Z,8Z,11Z,14Z)/18:1(11Z)); Water

Description:
A triglyceride (TG, triacylglycerol, TAG, or triacylglyceride) is an ester derived from glycerol and three fatty acids. Triglycerides are the main constituents of body fat in humans and other animals, as well as vegetable fat. They are also present in the blood to enable the bidirectional transference of adipose fat and blood glucose from the liver, and are a major component of human skin oils. (Wikipedia) De novo biosynthesis of triglycerides is also known as the phosphatidic acid pathway, and it is mainly associated with the liver and adipose tissue. All membrane-localized enzymes are coloured dark green in the image. First, dihydroxyacetone phosphate (or glycerone phosphate) from glycolysis is used by the cytosolic enzyme glycerol-3-phosphate dehydrogenase [NAD(+)] to synthesize sn-glycerol 3-phosphate. Second, the mitochondrial outer membrane enzyme glycerol-3-phosphate acyltransferase esterifies an acyl-group to the sn-1 position of sn-glycerol 3-phosphate to form 1-acyl-sn-glycerol 3-phosphate (lysophosphatidic acid or LPA). The next three steps are localized to the endoplasmic reticulum membrane. The enzyme 1-acyl-sn-glycerol-3-phosphate acyltransferase converts LPA into phosphatidic acid (1,2-diacyl-sn-glycerol 3-phosphate) by esterifying an acyl-group to the sn-2 position of the glycerol backbone. Next, magnesium-dependent phosphatidate phosphatase catalyzes the conversion of phosphatidic acid into diacylglycerol. Last, the enzyme diacylglycerol O-acyltransferase synthesizes triacylglycerol from diacylglycerol and a fatty acyl-CoA.